Path2Models BMID000000142555: Pentose phosphate pathway
Organism: Helicobacter pylori PeCan18
18 reactions and 14 genes.
The model assigns no subsystems; reactions are grouped by the KEGG pathway of their KEGG reaction, so a group may be only a fragment of its pathway. Arrows are two-way because the pipeline did not curate directions.

1. D-fructose-1,6-bisphosphate D-glyceraldehyde-3-phosphate-lyase (glycerone-phosphate-forming) (MNXR2184_i), EC 4.1.2.13
   D-fructofuranose 1,6-bisphosphate(4-) <=> D-glyceraldehyde 3-phosphate + glycerone phosphate  (intracellular)
   Genes: HPPC18_00880
   KEGG R01068, R01070

2. 2-dehydro-3-deoxy-D-gluconate-6-phosphate D-glyceraldehyde-3-phosphate-lyase (MNXR1488_i), EC 4.1.2.-, 4.1.2.14
   pyruvate + D-glyceraldehyde 3-phosphate <=> 2-dehydro-3-deoxy-6-phosphonato-D-gluconate(3-)  (intracellular)
   Genes: HPPC18_05445
   KEGG R05605

3. 6-Phospho-D-gluconate hydro-lyase(2-dehydro-3-deoxy-6-phospho-D-gluconate-forming) (MNXR1874_i), EC 4.2.1.12
   H2O + 2-dehydro-3-deoxy-6-phosphonato-D-gluconate(3-) <=> 6-phosphonatooxy-D-gluconate  (intracellular)
   Genes: HPPC18_05450
   KEGG R02036

4. 6-Phospho-D-glucono-1,5-lactone lactonohydrolase (MNXR4190_i), EC 3.1.1.31
   H2O + 6-O-phosphono-D-glucono-1,5-lactone <=> H(+) + 6-phosphonatooxy-D-gluconate  (intracellular)
   Genes: HPPC18_05460
   KEGG R02035

5. Sedoheptulose-7-phosphate:D-glyceraldehyde-3-phosphate glycolaldehyde transferase (MNXR56324_i), EC 2.2.1.1
   sedoheptulose 7-phosphate(2-) + D-glyceraldehyde 3-phosphate <=> D-xylulose 5-phosphate(2-) + D-ribose 5-phosphate  (intracellular)
   Genes: HPPC18_01790
   KEGG R01641

6. ATP:D-ribose-5-phosphate diphosphotransferase (MNXR55861_i), EC 2.7.6.1
   H(+) + AMP + 5-phosphoribosyl diphosphate <=> ATP + D-ribose 5-phosphate  (intracellular)
   Genes: HPPC18_03650
   KEGG R01049

7. D-Ribose 1,5-phosphomutase (MNXR55844_i), EC 5.4.2.2, 5.4.2.7
   alpha-D-ribose 1-phosphate(2-) <=> D-ribose 5-phosphate  (intracellular)
   Genes: HPPC18_05865 or HPPC18_06365
   KEGG R01057

8. D-ribose-5-phosphate aldose-ketose-isomerase (MNXR55894_i), EC 5.3.1.20, 5.3.1.6
   D-ribulose 5-phosphate(2-) <=> D-ribose 5-phosphate  (intracellular)
   Genes: HPPC18_02755
   KEGG R01056

9. D-Ribulose-5-phosphate 3-epimerase (MNXR4653_i), EC 5.1.3.1
   D-xylulose 5-phosphate(2-) <=> D-ribulose 5-phosphate(2-)  (intracellular)
   Genes: HPPC18_06845
   KEGG R01529

10. D-Fructose 6-phosphate:D-glyceraldehyde-3-phosphate glycolaldehyde transferase (MNXR35646_i), EC 2.2.1.1
   D-xylulose 5-phosphate(2-) + D-erythrose 4-phosphate(2-) <=> D-glyceraldehyde 3-phosphate + beta-D-fructofuranose 6-phosphate(2-)  (intracellular)
   Genes: HPPC18_01790
   KEGG R01067, R01830

11. sedoheptulose-7-phosphate:D-glyceraldehyde-3-phosphate glyceronetransferase (MNXR35645_i), EC 2.2.1.2
   D-erythrose 4-phosphate(2-) + beta-D-fructofuranose 6-phosphate(2-) <=> sedoheptulose 7-phosphate(2-) + D-glyceraldehyde 3-phosphate  (intracellular)
   Genes: HPPC18_07120
   KEGG R01827, R08575

12. D-Fructose-1,6-bisphosphate 1-phosphohydrolase (MNXR39683_i), EC 3.1.3.11
   H2O + D-fructofuranose 1,6-bisphosphate(4-) <=> beta-D-fructofuranose 6-phosphate(2-) + phosphate  (intracellular)
   Genes: HPPC18_06840
   KEGG R00762, R04780

13. alpha-D-Glucose 6-phosphate ketol-isomerase (MNXR35757_i), EC 5.3.1.9
   beta-D-fructofuranose 6-phosphate(2-) <=> alpha-D-glucose 6-phosphate(2-)  (intracellular)
   Genes: HPPC18_05800
   KEGG R02740

14. alpha-D-Glucose 6-phosphate ketol-isomerase (MNXR6501_i), EC 5.1.3.15, 5.3.1.9
   alpha-D-glucose 6-phosphate(2-) <=> beta-D-glucose 6-phosphate(2-)  (intracellular)
   Genes: HPPC18_05800
   KEGG R02739

15. D-glucose-6-phosphate:NADP+ 1-oxidoreductase (MNXR2456_i), EC 1.1.1.49
   H(+) + 6-O-phosphono-D-glucono-1,5-lactone + NADPH <=> NADP(+) + beta-D-glucose 6-phosphate(2-)  (intracellular)
   Genes: HPPC18_05455
   KEGG R00835, R02736

16. ATP:D-fructose-6-phosphate 1-phosphotransferase (MNXR39694_i), EC 2.7.1.11
   H(+) + D-fructofuranose 1,6-bisphosphate(4-) + ADP <=> ATP + beta-D-fructofuranose 6-phosphate(2-)  (intracellular)
   Genes: HPPC18_06840
   KEGG R00756, R04779

17. ADP:D-fructose-6-phosphate 1-phosphotransferase (MNXR39702_i), EC 2.7.1.146
   H(+) + AMP + D-fructofuranose 1,6-bisphosphate(4-) <=> ADP + beta-D-fructofuranose 6-phosphate(2-)  (intracellular)
   Genes: HPPC18_06840
   KEGG R05805, R09084

18. 2-deoxy-D-ribose 1-phosphate 1,5-phosphomutase (MNXR4396_i), EC 5.4.2.7
   2-deoxy-alpha-D-ribose 1-phosphate(2-) <=> 2-deoxy-D-ribofuranose 5-phosphate(2-)  (intracellular)
   Genes: HPPC18_05865
   KEGG R02749